Metabolic pathways - Bifidobacterium longum subsp. infantis 157F (part 2 of 4)
KEGG pathway blf01100
Organism: Bifidobacterium longum subsp. infantis 157F (Prokaryotes > Bacteria > Actinomycetota > Bifidobacterium)
Genes are placed on KEGG's reference pathway by orthology. The organism may not use every step.

[Leucine biosynthesis, 2-oxoisovalerate => 2-oxoisocaproate (module M00432, complete in this genome)]
(1) 3-Methyl-2-oxobutanoic acid + Acetyl-CoA <=> alpha-Isopropylmalate. alpha-Isopropylmalate + CoA <=> Acetyl-CoA + 3-Methyl-2-oxobutanoic acid + H2O (R01213, EC 2.3.3.13). Catalysed by 2-isopropylmalate synthase: BLIF_0138.
(2) alpha-Isopropylmalate => (2R,3S)-3-Isopropylmalate. alpha-Isopropylmalate <=> 2-Isopropylmaleate + H2O (R03968, EC 4.2.1.33). Catalysed by 3-isopropylmalate/(R)-2-methylmalate dehydratase large subunit: BLIF_1846; 3-isopropylmalate/(R)-2-methylmalate dehydratase small subunit: BLIF_1845. Then: (2R,3S)-3-Isopropylmalate <=> 2-Isopropylmaleate + H2O (R04001, EC 4.2.1.33). Catalysed by 3-isopropylmalate/(R)-2-methylmalate dehydratase large subunit: BLIF_1846; 3-isopropylmalate/(R)-2-methylmalate dehydratase small subunit: BLIF_1845.
(3) (2R,3S)-3-Isopropylmalate <=> 4-Methyl-2-oxopentanoate. (2R,3S)-3-Isopropylmalate + NAD+ <=> (2S)-2-Isopropyl-3-oxosuccinate + NADH + H+ (R04426, EC 1.1.1.85). Catalysed by 3-isopropylmalate dehydrogenase: BLIF_0408. Then: 4-Methyl-2-oxopentanoate + CO2 <=> (2S)-2-Isopropyl-3-oxosuccinate (R01652). Non-enzymatic.

[dTDP-L-Rha biosynthesis, Glc-1P => dTDP-L-Rha (module M00793, complete in this genome)]
(1) D-Glucose 1-phosphate <=> dTDP-glucose. dTTP + D-Glucose 1-phosphate <=> Diphosphate + dTDP-glucose (R02328, EC 2.7.7.24). Catalysed by glucose-1-phosphate thymidylyltransferase: BLIF_1874.
(2) dTDP-glucose <=> dTDP-4-oxo-6-deoxy-D-glucose. dTDP-glucose <=> dTDP-4-oxo-6-deoxy-D-glucose + H2O (R06513, EC 4.2.1.46). Catalysed by dTDP-glucose 4,6-dehydratase: BLIF_1876.
(3) dTDP-4-oxo-6-deoxy-D-glucose <=> dTDP-4-dehydro-beta-L-rhamnose (R06514, EC 5.1.3.13). Catalysed by dTDP-4-dehydrorhamnose 3,5-epimerase/reductase: BLIF_1875.
(4) dTDP-4-dehydro-beta-L-rhamnose <=> dTDP-L-rhamnose. dTDP-L-rhamnose + NADP+ <=> dTDP-4-dehydro-beta-L-rhamnose + NADPH + H+ (R02777, EC 1.1.1.133). Catalysed by dTDP-4-dehydrorhamnose 3,5-epimerase/reductase: BLIF_1875.

[Serine biosynthesis, glycerate-3P => serine (module M00020, complete in this genome)]
(1) 3-Phospho-D-glycerate <=> 3-Phosphonooxypyruvate. 3-Phospho-D-glycerate + NAD+ <=> 3-Phosphonooxypyruvate + NADH + H+ (R01513, EC 1.1.1.95). Catalysed by D-3-phosphoglycerate dehydrogenase / 2-oxoglutarate reductase: BLIF_1334.
(2) 3-Phosphonooxypyruvate <=> O-Phospho-L-serine. O-Phospho-L-serine + 2-Oxoglutarate <=> 3-Phosphonooxypyruvate + L-Glutamate (R04173, EC 2.6.1.52). Catalysed by phosphoserine aminotransferase: BLIF_1673.
(3) O-Phospho-L-serine <=> L-Serine. O-Phospho-L-serine + H2O <=> L-Serine + Orthophosphate (R00582, EC 3.1.3.3). Catalysed by phosphoserine phosphatase: BLIF_1516.

[Proline biosynthesis, glutamate => proline (module M00015, complete in this genome)]
(1) L-Glutamate <=> L-Glutamyl 5-phosphate. ATP + L-Glutamate <=> ADP + L-Glutamyl 5-phosphate (R00239, EC 2.7.2.11). Catalysed by glutamate 5-kinase: BLIF_1821.
(2) L-Glutamyl 5-phosphate <=> L-Glutamate 5-semialdehyde. L-Glutamate 5-semialdehyde + Orthophosphate + NADP+ <=> L-Glutamyl 5-phosphate + NADPH + H+ (R03313, EC 1.2.1.41). Catalysed by glutamate-5-semialdehyde dehydrogenase: BLIF_0604.
(3) L-Glutamate 5-semialdehyde <=> (S)-1-Pyrroline-5-carboxylate. L-Glutamate 5-semialdehyde <=> (S)-1-Pyrroline-5-carboxylate + H2O (R03314). Non-enzymatic.
(4) (S)-1-Pyrroline-5-carboxylate <=> L-Proline. L-Proline + NADP+ <=> (S)-1-Pyrroline-5-carboxylate + NADPH + H+ (R01251, EC 1.5.1.2). Catalysed by pyrroline-5-carboxylate reductase: BLIF_0721.

[Arginine biosynthesis, ornithine => arginine (module M00844, complete in this genome)]
(1) Carbamoyl phosphate + L-Ornithine <=> L-Citrulline. Carbamoyl phosphate + L-Ornithine <=> Orthophosphate + L-Citrulline (R01398, EC 2.1.3.3). Catalysed by ornithine carbamoyltransferase: BLIF_0575.
(2) L-Citrulline + L-Aspartate <=> N-(L-Arginino)succinate. ATP + L-Citrulline + L-Aspartate <=> AMP + Diphosphate + N-(L-Arginino)succinate (R01954, EC 6.3.4.5). Catalysed by argininosuccinate synthase: BLIF_0577.
(3) N-(L-Arginino)succinate <=> L-Arginine + Fumarate. N-(L-Arginino)succinate <=> Fumarate + L-Arginine (R01086, EC 4.3.2.1). Catalysed by argininosuccinate lyase: BLIF_0579.

[Phosphate acetyltransferase-acetate kinase pathway, acetyl-CoA => acetate (module M00579, complete in this genome)]
(1) Acetyl-CoA <=> Acetyl phosphate. Acetyl-CoA + Orthophosphate <=> CoA + Acetyl phosphate (R00230, EC 2.3.1.8). Catalysed by phosphate acetyltransferase: BLIF_0665.
(2) Acetyl phosphate <=> Acetate. ATP + Acetate <=> ADP + Acetyl phosphate (R00315, EC 2.7.2.1). Catalysed by acetate kinase: BLIF_0664.

[Tetrahydrofolate biosynthesis, GTP => THF (module M00126, partly present)]
(1) GTP <=> Formamidopyrimidine nucleoside triphosphate. GTP + H2O <=> Formamidopyrimidine nucleoside triphosphate (R00428, EC 3.5.4.16). Catalysed by GTP cyclohydrolase IA: BLIF_1647.
(2) Formamidopyrimidine nucleoside triphosphate <=> 2,5-Diaminopyrimidine nucleoside triphosphate. Formamidopyrimidine nucleoside triphosphate + H2O <=> 2,5-Diaminopyrimidine nucleoside triphosphate + Formate (R05046, EC 3.5.4.16). Catalysed by GTP cyclohydrolase IA: BLIF_1647.
(3) 2,5-Diaminopyrimidine nucleoside triphosphate <=> 2,5-Diamino-6-(5'-triphosphoryl-3',4'-trihydroxy-2'-oxopentyl)-amino-4-oxopyrimidine (R05048, EC 3.5.4.16). Catalysed by GTP cyclohydrolase IA: BLIF_1647.
(4) 2,5-Diamino-6-(5'-triphosphoryl-3',4'-trihydroxy-2'-oxopentyl)-amino-4-oxopyrimidine <=> 7,8-Dihydroneopterin 3'-triphosphate. 7,8-Dihydroneopterin 3'-triphosphate + H2O <=> 2,5-Diamino-6-(5'-triphosphoryl-3',4'-trihydroxy-2'-oxopentyl)-amino-4-oxopyrimidine (R04639, EC 3.5.4.16). Catalysed by GTP cyclohydrolase IA: BLIF_1647.
(5) 7,8-Dihydroneopterin 3'-triphosphate <=> Dihydroneopterin phosphate. Reaction R04638. No gene is listed for this step.
(6) Dihydroneopterin phosphate <=> 7,8-Dihydroneopterin. Reaction R04621. No gene is listed for this step.
(7) 7,8-Dihydroneopterin <=> 6-(Hydroxymethyl)-7,8-dihydropterin. 7,8-Dihydroneopterin <=> Glycolaldehyde + 6-(Hydroxymethyl)-7,8-dihydropterin (R03504, EC 4.1.2.25). Catalysed by dihydroneopterin aldolase / 2-amino-4-hydroxy-6-hydroxymethyldihydropteridine diphosphokinase: BLIF_1645.
(8) 6-(Hydroxymethyl)-7,8-dihydropterin <=> 6-Hydroxymethyl-7,8-dihydropterin diphosphate. ATP + 6-(Hydroxymethyl)-7,8-dihydropterin <=> AMP + 6-Hydroxymethyl-7,8-dihydropterin diphosphate (R03503, EC 2.7.6.3). Catalysed by dihydroneopterin aldolase / 2-amino-4-hydroxy-6-hydroxymethyldihydropteridine diphosphokinase: BLIF_1645.
(9) From the product of step 7: 6-(Hydroxymethyl)-7,8-dihydropterin <=> Dihydropteroate. 6-(Hydroxymethyl)-7,8-dihydropterin + 4-Aminobenzoate <=> Dihydropteroate + H2O (R03066, EC 2.5.1.15). Catalysed by dihydropteroate synthase: BLIF_1646.
(10) From the product of step 8: 6-Hydroxymethyl-7,8-dihydropterin diphosphate <=> Dihydropteroate. 6-Hydroxymethyl-7,8-dihydropterin diphosphate + 4-Aminobenzoate <=> Diphosphate + Dihydropteroate (R03067, EC 2.5.1.15). Catalysed by dihydropteroate synthase: BLIF_1646.
(11) Dihydropteroate <=> Dihydrofolate. ATP + Dihydropteroate + L-Glutamate <=> ADP + Orthophosphate + Dihydrofolate (R02237, EC 6.3.2.12, 6.3.2.17). Catalysed by dihydrofolate synthase / folylpolyglutamate synthase: BLIF_1290.
(12) Dihydrofolate <=> Tetrahydrofolate. Tetrahydrofolate + NAD+ <=> Dihydrofolate + NADH + H+ (R00936, EC 1.5.1.3). Catalysed by dihydrofolate reductase: BLIF_1665. Alternatively: Tetrahydrofolate + NADP+ <=> Dihydrofolate + NADPH + H+ (R00939, EC 1.5.1.3). Catalysed by dihydrofolate reductase: BLIF_1665.

[Citrate cycle (TCA cycle, Krebs cycle) (module M00009, partly present)]
(1) Acetyl-CoA + Oxaloacetate <=> Citrate. Reaction R00351 (BLIF_1586), as in step 1 of module M00010.
(2) Citrate <=> Isocitrate. Reaction R01325 (BLIF_1245), as in step 2 of module M00010. Then: Reaction R01900 (BLIF_1245), as in step 2 of module M00010. Alternatively: Reaction R01324 (BLIF_1245), as in step 2 of module M00010.
(3) Isocitrate <=> 2-Oxoglutarate. Reaction R01899 (BLIF_1128), as in step 3 of module M00010. Then: Reaction R00268 (BLIF_1128), as in step 3 of module M00010. Alternatively: Reaction R00267 (BLIF_1128), as in step 3 of module M00010.
(4) 2-Oxoglutarate + Enzyme N6-(lipoyl)lysine => [Dihydrolipoyllysine-residue succinyltransferase] S-succinyldihydrolipoyllysine. Reaction R00621 then R03316 or R01700. No gene is listed for this step.
(5) [Dihydrolipoyllysine-residue succinyltransferase] S-succinyldihydrolipoyllysine => Succinyl-CoA + Enzyme N6-(dihydrolipoyl)lysine. Reaction R02570. No gene is listed for this step.
(6) Enzyme N6-(dihydrolipoyl)lysine <=> Enzyme N6-(lipoyl)lysine. Enzyme N6-(dihydrolipoyl)lysine + NAD+ <=> Enzyme N6-(lipoyl)lysine + NADH + H+ (R07618, EC 1.8.1.4). Catalysed by dihydrolipoyl dehydrogenase: BLIF_0561.
(7) Succinyl-CoA <=> Succinate. ATP + Succinate + CoA <=> ADP + Orthophosphate + Succinyl-CoA (R00405, EC 6.2.1.5). Catalysed by succinyl-CoA synthetase alpha subunit: BLIF_1016; succinyl-CoA synthetase beta subunit: BLIF_1017.
(8) Succinate <=> Fumarate. Quinone + Succinate <=> Hydroquinone + Fumarate (R02164, EC 1.3.5.1). Catalysed by succinate dehydrogenase flavoprotein subunit: BLIF_0710; succinate dehydrogenase iron-sulfur subunit: BLIF_0709.
(9) Fumarate <=> (S)-Malate. Reaction R01082. No gene is listed for this step.
(10) (S)-Malate <=> Oxaloacetate. Reaction R00342 or R00361. No gene is listed for this step.

[Reductive pentose phosphate cycle (Calvin cycle) (module M00165, partly present)]
(1) CO2 + D-Ribulose 1,5-bisphosphate <=> 3-Phospho-D-glycerate. Reaction R00024. No gene is listed for this step.
(2) 3-Phospho-D-glycerate <=> 3-Phospho-D-glyceroyl phosphate. Reaction R01512 (BLIF_1095), as in step 3 of module M00002.
(3) 3-Phospho-D-glyceroyl phosphate <=> D-Glyceraldehyde 3-phosphate. Reaction R01061 (BLIF_1280), as in step 2 of module M00002.
(4) D-Glyceraldehyde 3-phosphate <=> Glycerone phosphate. Reaction R01015 (BLIF_1094), as in step 1 of module M00002.
(5) D-Glyceraldehyde 3-phosphate + Glycerone phosphate <=> D-Fructose 1,6-bisphosphate. D-Fructose 1,6-bisphosphate <=> Glycerone phosphate + D-Glyceraldehyde 3-phosphate (R01068, EC 4.1.2.13). Catalysed by fructose-bisphosphate aldolase, class II: BLIF_0080.
(6) D-Fructose 1,6-bisphosphate <=> D-Fructose 6-phosphate. Reaction R00762. No gene is listed for this step.
(7) D-Fructose 6-phosphate + D-Glyceraldehyde 3-phosphate <=> D-Erythrose 4-phosphate + D-Xylulose 5-phosphate. Reaction R01067 (BLIF_1086), as in step 8 of module M00004.
(8) D-Erythrose 4-phosphate + Glycerone phosphate <=> Sedoheptulose 1,7-bisphosphate. Sedoheptulose 1,7-bisphosphate <=> Glycerone phosphate + D-Erythrose 4-phosphate (R01829, EC 4.1.2.13). Catalysed by fructose-bisphosphate aldolase, class II: BLIF_0080.
(9) From the product of step 7: D-Erythrose 4-phosphate + D-Fructose 6-phosphate <=> Sedoheptulose 7-phosphate + D-Glyceraldehyde 3-phosphate. Reaction R08575 (BLIF_1087), as in step 7 of module M00004.
(10) From the product of step 8: Sedoheptulose 1,7-bisphosphate <=> Sedoheptulose 7-phosphate. Reaction R01845. No gene is listed for this step.
(11) Sedoheptulose 7-phosphate + D-Glyceraldehyde 3-phosphate <=> D-Ribose 5-phosphate + D-Xylulose 5-phosphate. Reaction R01641 (BLIF_1086), as in step 6 of module M00004.
(12) D-Ribose 5-phosphate <=> D-Ribulose 5-phosphate. Reaction R01056 (BLIF_1708), as in step 5 of module M00004.
(13) From the product of step 11: D-Xylulose 5-phosphate <=> D-Ribulose 5-phosphate. Reaction R01529 (BLIF_0995), as in step 4 of module M00004.
(14) D-Ribulose 5-phosphate <=> D-Ribulose 1,5-bisphosphate. Reaction R01523. No gene is listed for this step.

[Histidine biosynthesis, PRPP => histidine (module M00026, partly present)]
(1) 5-Phospho-alpha-D-ribose 1-diphosphate <=> 1-(5-Phospho-D-ribosyl)-ATP. 1-(5-Phospho-D-ribosyl)-ATP + Diphosphate <=> ATP + 5-Phospho-alpha-D-ribose 1-diphosphate (R01071, EC 2.4.2.17). Catalysed by ATP phosphoribosyltransferase: BLIF_0997.
(2) 1-(5-Phospho-D-ribosyl)-ATP <=> Phosphoribosyl-AMP. 1-(5-Phospho-D-ribosyl)-ATP + H2O <=> Phosphoribosyl-AMP + Diphosphate (R04035, EC 3.6.1.31). Catalysed by phosphoribosyl-ATP pyrophosphohydrolase: BLIF_0996.
(3) Phosphoribosyl-AMP <=> 5-(5-Phospho-D-ribosylaminoformimino)-1-(5-phosphoribosyl)-imidazole-4-carboxamide. Phosphoribosyl-AMP + H2O <=> 5-(5-Phospho-D-ribosylaminoformimino)-1-(5-phosphoribosyl)-imidazole-4-carboxamide (R04037, EC 3.5.4.19). Catalysed by phosphoribosyl-AMP cyclohydrolase: BLIF_1115.
(4) 5-(5-Phospho-D-ribosylaminoformimino)-1-(5-phosphoribosyl)-imidazole-4-carboxamide <=> N-(5'-Phospho-D-1'-ribulosylformimino)-5-amino-1-(5''-phospho-D-ribosyl)-4-imidazolecarboxamide (R04640, EC 5.3.1.16). Catalysed by phosphoribosyl isomerase A: BLIF_1347.
(5) N-(5'-Phospho-D-1'-ribulosylformimino)-5-amino-1-(5''-phospho-D-ribosyl)-4-imidazolecarboxamide <=> D-erythro-1-(Imidazol-4-yl)glycerol 3-phosphate. N-(5'-Phospho-D-1'-ribulosylformimino)-5-amino-1-(5''-phospho-D-ribosyl)-4-imidazolecarboxamide + L-Glutamine <=> D-erythro-1-(Imidazol-4-yl)glycerol 3-phosphate + 1-(5'-Phosphoribosyl)-5-amino-4-imidazolecarboxamide + L-Glutamate (R04558, EC 4.3.2.10). Catalysed by imidazole glycerol-phosphate synthase subunit HisF: BLIF_1116; imidazole glycerol-phosphate synthase subunit HisH: BLIF_1348.
(6) D-erythro-1-(Imidazol-4-yl)glycerol 3-phosphate <=> 3-(Imidazol-4-yl)-2-oxopropyl phosphate. D-erythro-1-(Imidazol-4-yl)glycerol 3-phosphate <=> 3-(Imidazol-4-yl)-2-oxopropyl phosphate + H2O (R03457, EC 4.2.1.19). Catalysed by imidazoleglycerol-phosphate dehydratase: BLIF_1350.
(7) 3-(Imidazol-4-yl)-2-oxopropyl phosphate <=> L-Histidinol phosphate. L-Histidinol phosphate + 2-Oxoglutarate <=> 3-(Imidazol-4-yl)-2-oxopropyl phosphate + L-Glutamate (R03243, EC 2.6.1.9). Catalysed by histidinol-phosphate aminotransferase: BLIF_1351.
(8) L-Histidinol phosphate <=> L-Histidinol. Reaction R03013. No gene is listed for this step.
(9) L-Histidinol <=> L-Histidinal. L-Histidinol + NAD+ <=> L-Histidinal + NADH + H+ (R03012, EC 1.1.1.23). Catalysed by histidinol dehydrogenase: BLIF_1352.
(10) L-Histidinal <=> L-Histidine. L-Histidinal + H2O + NAD+ <=> L-Histidine + NADH + H+ (R01163, EC 1.1.1.23). Catalysed by histidinol dehydrogenase: BLIF_1352.

[C5 isoprenoid biosynthesis, non-mevalonate pathway (module M00096, partly present)]
(1) D-Glyceraldehyde 3-phosphate + Pyruvate <=> 1-Deoxy-D-xylulose 5-phosphate. Pyruvate + D-Glyceraldehyde 3-phosphate <=> 1-Deoxy-D-xylulose 5-phosphate + CO2 (R05636, EC 2.2.1.7). Catalysed by 1-deoxy-D-xylulose-5-phosphate synthase: BLIF_0497.
(2) 1-Deoxy-D-xylulose 5-phosphate <=> 2-C-Methyl-D-erythritol 4-phosphate. 2-C-Methyl-D-erythritol 4-phosphate + NADP+ <=> 1-Deoxy-D-xylulose 5-phosphate + NADPH + H+ (R05688, EC 1.1.1.267). Catalysed by 1-deoxy-D-xylulose-5-phosphate reductoisomerase: BLIF_1394.
(3) 2-C-Methyl-D-erythritol 4-phosphate <=> 4-(Cytidine 5'-diphospho)-2-C-methyl-D-erythritol. 2-C-Methyl-D-erythritol 4-phosphate + CTP <=> 4-(Cytidine 5'-diphospho)-2-C-methyl-D-erythritol + Diphosphate (R05633, EC 2.7.7.60). Catalysed by 2-C-methyl-D-erythritol 4-phosphate cytidylyltransferase: BLIF_0268.
(4) 4-(Cytidine 5'-diphospho)-2-C-methyl-D-erythritol <=> 2-Phospho-4-(cytidine 5'-diphospho)-2-C-methyl-D-erythritol. 4-(Cytidine 5'-diphospho)-2-C-methyl-D-erythritol + ATP <=> 2-Phospho-4-(cytidine 5'-diphospho)-2-C-methyl-D-erythritol + ADP (R05634, EC 2.7.1.148). Catalysed by 4-diphosphocytidyl-2-C-methyl-D-erythritol kinase: BLIF_1975.
(5) 2-Phospho-4-(cytidine 5'-diphospho)-2-C-methyl-D-erythritol <=> 2-C-Methyl-D-erythritol 2,4-cyclodiphosphate. 2-Phospho-4-(cytidine 5'-diphospho)-2-C-methyl-D-erythritol <=> 2-C-Methyl-D-erythritol 2,4-cyclodiphosphate + CMP (R05637, EC 4.6.1.12). Catalysed by 2-C-methyl-D-erythritol 2,4-cyclodiphosphate synthase: BLIF_0639.
(6) 2-C-Methyl-D-erythritol 2,4-cyclodiphosphate <=> 1-Hydroxy-2-methyl-2-butenyl 4-diphosphate. 2-C-Methyl-D-erythritol 2,4-cyclodiphosphate + 2 Reduced ferredoxin <=> 1-Hydroxy-2-methyl-2-butenyl 4-diphosphate + H2O + 2 Oxidized ferredoxin (R08689, EC 1.17.7.1). Catalysed by (E)-4-hydroxy-3-methylbut-2-enyl-diphosphate synthase: BLIF_1393. Alternatively: 1-Hydroxy-2-methyl-2-butenyl 4-diphosphate + H2O + Oxidized flavodoxin <=> 2-C-Methyl-D-erythritol 2,4-cyclodiphosphate + Reduced flavodoxin (R10859, EC 1.17.7.3). Catalysed by (E)-4-hydroxy-3-methylbut-2-enyl-diphosphate synthase: BLIF_1393.
(7) 1-Hydroxy-2-methyl-2-butenyl 4-diphosphate <=> Isopentenyl diphosphate. 1-Hydroxy-2-methyl-2-butenyl 4-diphosphate + 2 Reduced ferredoxin + 2 H+ <=> Isopentenyl diphosphate + 2 Oxidized ferredoxin + H2O (R05884, EC 1.17.7.4). Catalysed by 4-hydroxy-3-methylbut-2-en-1-yl diphosphate reductase: BLIF_1282.
(8) Isopentenyl diphosphate <=> Dimethylallyl diphosphate. Reaction R01123. No gene is listed for this step.

[Shikimate pathway, phosphoenolpyruvate + erythrose-4P => chorismate (module M00022, partly present)]
(1) Phosphoenolpyruvate + D-Erythrose 4-phosphate <=> 2-Dehydro-3-deoxy-D-arabino-heptonate 7-phosphate. Phosphoenolpyruvate + D-Erythrose 4-phosphate + H2O <=> 2-Dehydro-3-deoxy-D-arabino-heptonate 7-phosphate + Orthophosphate (R01826, EC 2.5.1.54). Catalysed by 3-deoxy-7-phosphoheptulonate synthase: BLIF_0283, BLIF_0284.
(2) 2-Dehydro-3-deoxy-D-arabino-heptonate 7-phosphate <=> 3-Dehydroquinate. 2-Dehydro-3-deoxy-D-arabino-heptonate 7-phosphate <=> 3-Dehydroquinate + Orthophosphate (R03083, EC 4.2.3.4). Catalysed by shikimate kinase / 3-dehydroquinate synthase: BLIF_0778.
(3) 3-Dehydroquinate <=> 3-Dehydroshikimate. 3-Dehydroquinate <=> 3-Dehydroshikimate + H2O (R03084, EC 4.2.1.10). Catalysed by 3-dehydroquinate dehydratase II: BLIF_0779.
(4) 3-Dehydroshikimate <=> Shikimate. Reaction R02413. No gene is listed for this step.
(5) Shikimate <=> Shikimate 3-phosphate. ATP + Shikimate <=> ADP + Shikimate 3-phosphate (R02412, EC 2.7.1.71). Catalysed by shikimate kinase / 3-dehydroquinate synthase: BLIF_0778.
(6) Shikimate 3-phosphate <=> 5-O-(1-Carboxyvinyl)-3-phosphoshikimate. Phosphoenolpyruvate + Shikimate 3-phosphate <=> Orthophosphate + 5-O-(1-Carboxyvinyl)-3-phosphoshikimate (R03460, EC 2.5.1.19). Catalysed by 3-phosphoshikimate 1-carboxyvinyltransferase: BLIF_0663.
(7) 5-O-(1-Carboxyvinyl)-3-phosphoshikimate <=> Chorismate. 5-O-(1-Carboxyvinyl)-3-phosphoshikimate <=> Chorismate + Orthophosphate (R01714, EC 4.2.3.5). Catalysed by chorismate synthase: BLIF_0777.

[Guanine ribonucleotide biosynthesis, IMP => GDP,GTP (module M00050, partly present)]
(1) IMP <=> Xanthosine 5'-phosphate. IMP + NAD+ + H2O <=> Xanthosine 5'-phosphate + NADH + H+ (R01130, EC 1.1.1.205). Catalysed by IMP dehydrogenase: BLIF_1127, BLIF_1600.
(2) Xanthosine 5'-phosphate <=> GMP. ATP + Xanthosine 5'-phosphate + Ammonia <=> AMP + Diphosphate + GMP (R01230, EC 6.3.5.2). Catalysed by GMP synthase (glutamine-hydrolysing): BLIF_0687. Alternatively: ATP + Xanthosine 5'-phosphate + L-Glutamine + H2O <=> AMP + Diphosphate + GMP + L-Glutamate (R01231, EC 6.3.5.2). Catalysed by GMP synthase (glutamine-hydrolysing): BLIF_0687.
(3) GMP <=> GDP. ATP + GMP <=> ADP + GDP (R00332, EC 2.7.4.8). Catalysed by guanylate kinase: BLIF_1421.
(4) GDP <=> GTP. Reaction R00330. No gene is listed for this step.

[Deoxyribonucleotide biosynthesis, ADP/GDP/CDP/UDP => dATP/dGTP/dCTP/dUTP (module M00053, partly present)]
(1) ADP <=> dADP. dADP + Thioredoxin disulfide + H2O <=> Thioredoxin + ADP (R02017, EC 1.17.4.1). Catalysed by ribonucleoside-diphosphate reductase alpha chain: BLIF_1961; ribonucleoside-diphosphate reductase beta chain: BLIF_1960.
(2) dADP <=> dATP. Reaction R01137. No gene is listed for this step.
(3) New starting compound: GDP <=> dGDP. dGDP + Thioredoxin disulfide + H2O <=> GDP + Thioredoxin (R02019, EC 1.17.4.1). Catalysed by ribonucleoside-diphosphate reductase alpha chain: BLIF_1961; ribonucleoside-diphosphate reductase beta chain: BLIF_1960.
(4) dGDP <=> dGTP. Reaction R01857. No gene is listed for this step.
(5) New starting compound: CDP <=> dCDP. dCDP + Thioredoxin disulfide + H2O <=> Thioredoxin + CDP (R02024, EC 1.17.4.1). Catalysed by ribonucleoside-diphosphate reductase alpha chain: BLIF_1961; ribonucleoside-diphosphate reductase beta chain: BLIF_1960.
(6) dCDP <=> dCTP. Reaction R02326. No gene is listed for this step.
(7) New starting compound: UDP <=> dUDP. dUDP + Thioredoxin disulfide + H2O <=> Thioredoxin + UDP (R02018, EC 1.17.4.1). Catalysed by ribonucleoside-diphosphate reductase alpha chain: BLIF_1961; ribonucleoside-diphosphate reductase beta chain: BLIF_1960.
(8) dUDP <=> dUTP. Reaction R02331. No gene is listed for this step.

[Fatty acid biosynthesis, initiation (module M00082, partly present)]
(1) Acetyl-CoA <=> Malonyl-CoA. ATP + Acetyl-CoA + HCO3- <=> ADP + Orthophosphate + Malonyl-CoA (R00742, EC 6.4.1.2). Catalysed by acetyl-CoA/propionyl-CoA/long-chain acyl-CoA carboxylase, biotin carboxylase, biotin carboxyl carrier protein: BLIF_1805.
(2) Malonyl-CoA <=> Malonyl-[acyl-carrier protein]. Malonyl-CoA + Acyl-carrier protein <=> CoA + Malonyl-[acyl-carrier protein] (R01626, EC 2.3.1.-). Catalysed by fatty acid synthase, bacteria type: BLIF_1803.
(3) From the substrate of step 1: Acetyl-CoA <=> Acetyl-[acyl-carrier protein]. Acetyl-CoA + Acyl-carrier protein <=> CoA + Acetyl-[acyl-carrier protein] (R01624, EC 2.3.1.-). Catalysed by fatty acid synthase, bacteria type: BLIF_1803.
(4) Acetyl-[acyl-carrier protein] + Malonyl-[acyl-carrier protein] <=> Acetoacetyl-[acp]. Reaction R04355 (BLIF_1803), as in step 1 of module M00083.

[Pyrimidine deoxyribonucleotide biosynthesis, UDP => dTTP (module M00938, partly present)]
(1) UDP <=> dUDP. Reaction R02018 (BLIF_1961, BLIF_1960), as in step 7 of module M00053.
(2) dUDP <=> dUTP. Reaction R02331. No gene is listed for this step.
(3) dUTP <=> dUMP. dUTP + H2O <=> dUMP + Diphosphate (R02100, EC 3.6.1.23). Catalysed by dUTP diphosphatase: BLIF_1204.
(4) dUMP <=> dTMP. dUMP + 5,10-Methylenetetrahydrofolate <=> Dihydrofolate + dTMP (R02101, EC 2.1.1.45). Catalysed by thymidylate synthase: BLIF_1666.
(5) dTMP <=> dTDP. ATP + dTMP <=> ADP + dTDP (R02094, EC 2.7.4.9). Catalysed by dTMP kinase: BLIF_0142.
(6) dTDP <=> dTTP. Reaction R02093. No gene is listed for this step.

[Phenylalanine biosynthesis, chorismate => phenylpyruvate => phenylalanine (module M00024, partly present)]
(1) Chorismate <=> Prephenate (R01715, EC 5.4.99.5). Catalysed by chorismate mutase: BLIF_0220; chorismate mutase / prephenate dehydratase: BLIF_1259.
(2) Prephenate <=> Phenylpyruvate. Prephenate <=> Phenylpyruvate + H2O + CO2 (R01373, EC 4.2.1.51). Catalysed by chorismate mutase / prephenate dehydratase: BLIF_1259.
(3) Phenylpyruvate <=> L-Phenylalanine. L-Phenylalanine + 2-Oxoglutarate <=> Phenylpyruvate + L-Glutamate (R00694, EC 2.6.1.1, 2.6.1.9). Catalysed by aspartate aminotransferase: BLIF_1820; histidinol-phosphate aminotransferase: BLIF_1351; aspartate aminotransferase: BLIF_0951.

[Tyrosine biosynthesis, chorismate => HPP => tyrosine (module M00025, partly present)]
(1) Chorismate <=> Prephenate. Reaction R01715 (BLIF_0220, BLIF_1259), as in step 1 of module M00024.
(2) Prephenate <=> 3-(4-Hydroxyphenyl)pyruvate. Prephenate + NAD+ <=> 3-(4-Hydroxyphenyl)pyruvate + CO2 + NADH + H+ (R01728, EC 1.3.1.12). Catalysed by prephenate dehydrogenase: BLIF_1258.
(3) 3-(4-Hydroxyphenyl)pyruvate <=> L-Tyrosine. L-Tyrosine + 2-Oxoglutarate <=> 3-(4-Hydroxyphenyl)pyruvate + L-Glutamate (R00734, EC 2.6.1.1, 2.6.1.9). Catalysed by aspartate aminotransferase: BLIF_1820; histidinol-phosphate aminotransferase: BLIF_1351; aspartate aminotransferase: BLIF_0951.

[C10-C20 isoprenoid biosynthesis, bacteria (module M00364, partly present)]
(1) Dimethylallyl diphosphate + Isopentenyl diphosphate <=> Geranyl diphosphate. Dimethylallyl diphosphate + Isopentenyl diphosphate <=> Diphosphate + Geranyl diphosphate (R01658, EC 2.5.1.1). Catalysed by geranylgeranyl diphosphate synthase, type I: BLIF_1216.
(2) Geranyl diphosphate + Isopentenyl diphosphate <=> trans,trans-Farnesyl diphosphate. Geranyl diphosphate + Isopentenyl diphosphate <=> Diphosphate + trans,trans-Farnesyl diphosphate (R02003, EC 2.5.1.10). Catalysed by geranylgeranyl diphosphate synthase, type I: BLIF_1216.
(3) trans,trans-Farnesyl diphosphate + Isopentenyl diphosphate <=> Geranylgeranyl diphosphate. trans,trans-Farnesyl diphosphate + Isopentenyl diphosphate <=> Diphosphate + Geranylgeranyl diphosphate (R02061, EC 2.5.1.29). Catalysed by geranylgeranyl diphosphate synthase, type I: BLIF_1216.

[Methionine degradation (module M00035, partly present)]
(1) L-Methionine <=> S-Adenosyl-L-methionine. Orthophosphate + Diphosphate + S-Adenosyl-L-methionine <=> ATP + L-Methionine + H2O (R00177, EC 2.5.1.6). Catalysed by S-adenosylmethionine synthetase: BLIF_1522.
(2) S-Adenosyl-L-methionine <=> S-Adenosyl-L-homocysteine. Reaction R04858. No gene is listed for this step.
(3) S-Adenosyl-L-homocysteine <=> L-Homocysteine. S-Adenosyl-L-homocysteine + H2O <=> Adenosine + L-Homocysteine (R00192, EC 3.13.2.1). Catalysed by adenosylhomocysteinase: BLIF_0514.
(4) L-Serine + L-Homocysteine <=> L-Cystathionine. L-Serine + L-Homocysteine <=> L-Cystathionine + H2O (R01290, EC 4.2.1.22). Catalysed by cystathionine beta-synthase: BLIF_0472.

[Adenine ribonucleotide biosynthesis, IMP => ADP,ATP (module M00049, partly present)]
(1) IMP <=> N6-(1,2-Dicarboxyethyl)-AMP. GTP + IMP + L-Aspartate <=> GDP + Orthophosphate + N6-(1,2-Dicarboxyethyl)-AMP (R01135, EC 6.3.4.4). Catalysed by adenylosuccinate synthase: BLIF_0081.
(2) N6-(1,2-Dicarboxyethyl)-AMP <=> AMP. N6-(1,2-Dicarboxyethyl)-AMP <=> Fumarate + AMP (R01083, EC 4.3.2.2). Catalysed by adenylosuccinate lyase: BLIF_1507.
(3) AMP <=> ADP. ATP + AMP <=> 2 ADP (R00127, EC 2.7.4.3). Catalysed by adenylate kinase: BLIF_1729.
(4) ADP <=> ATP. Reaction R00331. No gene is listed for this step.

[Pyrimidine ribonucleotide biosynthesis, UMP => UDP/UTP,CDP/CTP (module M00052, partly present)]
(1) UMP <=> UDP. ATP + UMP <=> ADP + UDP (R00158, EC 2.7.4.22). Catalysed by uridylate kinase: BLIF_1121.
(2) UDP <=> UTP. Reaction R00156. No gene is listed for this step.
(3) UTP <=> CTP. ATP + UTP + Ammonia <=> ADP + Orthophosphate + CTP (R00571, EC 6.3.4.2). Catalysed by CTP synthase: BLIF_0781. Alternatively: ATP + UTP + L-Glutamine + H2O <=> ADP + Orthophosphate + CTP + L-Glutamate (R00573, EC 6.3.4.2). Catalysed by CTP synthase: BLIF_0781.
(4) CTP <=> CDP. Reaction R00570. No gene is listed for this step.

[Coenzyme A biosynthesis, pantothenate => CoA (module M00120, partly present)]
(1) Pantothenate <=> D-4'-Phosphopantothenate. ATP + Pantothenate <=> ADP + D-4'-Phosphopantothenate (R03018, EC 2.7.1.33). Catalysed by type III pantothenate kinase: BLIF_0466.
(2) D-4'-Phosphopantothenate <=> (R)-4'-Phosphopantothenoyl-L-cysteine. Reaction R04230 or R04231. No gene is listed for this step.
(3) (R)-4'-Phosphopantothenoyl-L-cysteine <=> Pantetheine 4'-phosphate. Reaction R03269. No gene is listed for this step.
(4) Pantetheine 4'-phosphate <=> Dephospho-CoA. ATP + Pantetheine 4'-phosphate <=> Diphosphate + Dephospho-CoA (R03035, EC 2.7.7.3). Catalysed by pantetheine-phosphate adenylyltransferase: BLIF_0313.
(5) Dephospho-CoA <=> CoA. ATP + Dephospho-CoA <=> ADP + CoA (R00130, EC 2.7.1.24). Catalysed by dephospho-CoA kinase: BLIF_0645.

[Isoleucine biosynthesis, pyruvate => 2-oxobutanoate (module M00535, partly present)]
(1) Pyruvate <=> (R)-2-Methylmalate. Reaction R07399. No gene is listed for this step.
(2) (R)-2-Methylmalate <=> 2-Methylmaleate. (R)-2-Methylmalate <=> 2-Methylmaleate + H2O (R03896, EC 4.2.1.35). Catalysed by 3-isopropylmalate/(R)-2-methylmalate dehydratase large subunit: BLIF_1846; 3-isopropylmalate/(R)-2-methylmalate dehydratase small subunit: BLIF_1845.
(3) 2-Methylmaleate <=> D-erythro-3-Methylmalate. 2-Methylmaleate + H2O <=> D-erythro-3-Methylmalate (R03898, EC 4.2.1.35). Catalysed by 3-isopropylmalate/(R)-2-methylmalate dehydratase large subunit: BLIF_1846; 3-isopropylmalate/(R)-2-methylmalate dehydratase small subunit: BLIF_1845.
(4) D-erythro-3-Methylmalate <=> 2-Oxobutanoate. 2-Oxobutanoate + CO2 + NADH + H+ <=> D-erythro-3-Methylmalate + NAD+ (R00994, EC 1.1.1.85). Catalysed by 3-isopropylmalate dehydrogenase: BLIF_0408.

[Trehalose biosynthesis, D-glucose-1P => trehalose (module M00565, partly present)]
(1) D-Glucose 1-phosphate <=> ADP-glucose. ATP + D-Glucose 1-phosphate <=> Diphosphate + ADP-glucose (R00948, EC 2.7.7.27). Catalysed by glucose-1-phosphate adenylyltransferase: BLIF_0789.
(2) ADP-glucose <=> Amylose. Reaction R02421. No gene is listed for this step.
(3) Amylose <=> Starch (R02110, EC 2.4.1.18). Catalysed by 1,4-alpha-glucan branching enzyme: BLIF_0637.
(4) Starch <=> Maltodextrin. Starch + n H2O <=> (n+1) Maltodextrin (R11261, EC 3.2.1.68). Catalysed by isoamylase: BLIF_0654, BLIF_1755.
(5) Maltodextrin <=> 1-alpha-D-[(1->4)-alpha-D-Glucosyl](n-1)-alpha-D-glucopyranoside. Reaction R01824. No gene is listed for this step.
(6) 1-alpha-D-[(1->4)-alpha-D-Glucosyl](n-1)-alpha-D-glucopyranoside <=> alpha,alpha-Trehalose. Reaction R11256. No gene is listed for this step.

[Cysteine biosynthesis, methionine => cysteine (module M00609, partly present)]
(1) L-Methionine <=> S-Adenosyl-L-methionine. Reaction R00177 (BLIF_1522), as in step 1 of module M00035.
(2) S-Adenosyl-L-methionine <=> S-Adenosyl-L-homocysteine. Reaction R10404. No gene is listed for this step.
(3) S-Adenosyl-L-homocysteine <=> S-Ribosyl-L-homocysteine. S-Adenosyl-L-homocysteine + H2O <=> S-Ribosyl-L-homocysteine + Adenine (R00194, EC 3.2.2.9). Catalysed by adenosylhomocysteine nucleosidase: BLIF_0285.
(4) S-Ribosyl-L-homocysteine <=> L-Homocysteine. S-Ribosyl-L-homocysteine <=> (S)-4,5-Dihydroxypentane-2,3-dione + L-Homocysteine (R01291, EC 4.4.1.21). Catalysed by S-ribosylhomocysteine lyase: BLIF_0476.
(5) L-Homocysteine <=> L-Cystathionine. Reaction R10305. No gene is listed for this step.
(6) L-Cystathionine <=> L-Cysteine. Reaction R01001. No gene is listed for this step.

[Thiamine salvage pathway, HMP/HET => TMP (module M00899, partly present)]
(1) 5-(2-Hydroxyethyl)-4-methylthiazole <=> 4-Methyl-5-(2-phosphooxyethyl)thiazole. ATP + 5-(2-Hydroxyethyl)-4-methylthiazole <=> ADP + 4-Methyl-5-(2-phosphooxyethyl)thiazole (R04448, EC 2.7.1.50). Catalysed by hydroxyethylthiazole kinase: BLIF_1376.
(2) New starting compound: 4-Amino-5-hydroxymethyl-2-methylpyrimidine <=> 4-Amino-2-methyl-5-(phosphooxymethyl)pyrimidine. ATP + 4-Amino-5-hydroxymethyl-2-methylpyrimidine <=> ADP + 4-Amino-2-methyl-5-(phosphooxymethyl)pyrimidine (R03471, EC 2.7.1.49). Catalysed by hydroxymethylpyrimidine/phosphomethylpyrimidine kinase: BLIF_1379.
(3) 4-Amino-2-methyl-5-(phosphooxymethyl)pyrimidine <=> 4-Amino-5-hydroxymethyl-2-methylpyrimidine diphosphate. ATP + 4-Amino-2-methyl-5-(phosphooxymethyl)pyrimidine <=> ADP + 4-Amino-5-hydroxymethyl-2-methylpyrimidine diphosphate (R04509, EC 2.7.4.7). Catalysed by hydroxymethylpyrimidine/phosphomethylpyrimidine kinase: BLIF_1379.
(4) 4-Amino-5-hydroxymethyl-2-methylpyrimidine diphosphate + 4-Methyl-5-(2-phosphooxyethyl)thiazole <=> Thiamin monophosphate. Reaction R03223. No gene is listed for this step.

[Galactofuranan biosynthesis, decaprenyl phosphate + UDP-GlcNAc (+ dTDP-Rha/UDP-Galf) => GL-5 (module M00888, partly present)]
(1) Decaprenol phosphate + UDP-N-acetyl-D-glucosamine <=> GlcNAc-pyrophosphoryldecaprenol. UDP-N-acetyl-D-glucosamine + Decaprenol phosphate <=> UMP + GlcNAc-pyrophosphoryldecaprenol (R12075, EC 2.7.8.35). Catalysed by UDP-GlcNAc:undecaprenyl-phosphate/decaprenyl-phosphate GlcNAc-1-phosphate transferase: BLIF_1601.
(2) GlcNAc-pyrophosphoryldecaprenol + dTDP-L-rhamnose <=> Rhamnosyl-N-acetyl-glucosaminyl-decaprenyl diphosphate. Reaction R12077. No gene is listed for this step.
